One subsystem of AGORA2 Escherichia coli FDA517, a genome-scale metabolic model of Escherichia coli FDA517, version 2.01: 18 reactions and 25 genes.

- 5-hydroxy-L-tryptophan + H+ → CO2 + Serotonin in the cytosol. 5-Hydroxy-L-Tryptophan Decarboxy-Lyase (EC 4.1.1.28), encoded by ECFDA517_RS27245 or WP_001005582.1.
- 5-hydroxykynurenine + H+ → 5-Hydroxykynurenamine + CO2 in the cytosol. 5-Hydroxykynurenamine Decarboxy-Lyase (EC 4.1.1.28), encoded by ECFDA517_RS27245 or WP_001005582.1.
- 2 Acetyl-CoA ⇌ Acetoacetyl-CoA + CoA in the cytosol. Acetyl Coenzyme A C-Acetyltransferase (EC 2.3.1.9), encoded by (ECFDA517_RS18195 or ECFDA517_RS26610) or (ECFDA517_RS20925 or WP_000656027.1 or ECFDA517_RS26610 or ECFDA517_RS18195).
- chorismate + L-glutamine → anthranilate + L-glutamate + H+ + Pyruvate in the cytosol. anthranilate synthase (EC 4.1.3.27), encoded by 1005473.3.1953_2_5.peg or 1005473.3.1954_1.peg.
- anthranilate + 5-Phospho-alpha-D-ribose 1-diphosphate → Diphosphate + N-(5-Phospho-D-ribosyl)anthranilate in the cytosol. anthranilate phosphoribosyltransferase (EC 2.4.2.18), encoded by 1005473.3.1953_2_5.peg.
- N-(5-Phospho-D-ribosyl)anthranilate ⇌ 1-(2-Carboxyphenylamino)-1-deoxy-D-ribulose 5-phosphate in the cytosol. phosphoribosylanthranilate isomerase (EC 5.3.1.24), encoded by 1005473.3.1952_9_6.peg.
- 1-(2-Carboxyphenylamino)-1-deoxy-D-ribulose 5-phosphate + H+ → C-(3-Indolyl)-glycerol 3-phosphate + CO2 + H2O in the cytosol. indole-3-glycerol-phosphate synthase (EC 4.1.1.48), encoded by 1005473.3.1952_9_6.peg.
- C-(3-Indolyl)-glycerol 3-phosphate + L-serine → Glyceraldehyde 3-phosphate + H2O + L-tryptophan in the cytosol. tryptophan synthase (indoleglycerol phosphate) (EC 4.2.1.20), encoded by 1005473.3.1950_10.peg or 1005473.3.1951_11.peg.
- C-(3-Indolyl)-glycerol 3-phosphate ⇌ Glyceraldehyde 3-phosphate + Indole in the cytosol. (1S,2R)-1-C-(indol-3-yl)glycerol 3-phosphate (EC 4.2.1.20), encoded by (ECFDA517_RS10905 and ECFDA517_RS10900) or ECFDA517_RS03430.
- Indole + L-serine → H2O + L-tryptophan in the cytosol. tryptophan synthase (indole) (EC 4.2.1.122, 4.2.1.20), encoded by (ECFDA517_RS10905 and ECFDA517_RS10900) or ECFDA517_RS03430.
- H+ + L-tryptophan → CO2 + Tryptamine in the cytosol. L-Tryptophan Decarboxy-Lyase (EC 4.1.1.28), encoded by ECFDA517_RS27245 or WP_001005582.1.
- O2 + L-tryptophan → CO2 + H2O + Indole-3-acetamide in the cytosol. Tryptophan 2-monooxygenase (EC 1.13.12.3), no gene assigned.
- H2O + L-tryptophan → Indole + Ammonium + Pyruvate in the cytosol. Tryptophanase (L-tryptophan) irreversible, no gene assigned.
- chorismate + Ammonium → anthranilate + H2O + H+ + Pyruvate in the cytosol. anthranilate synthase 2 (EC 4.1.3.27), encoded by (ECFDA517_RS10920 and ECFDA517_RS10915) or (WP_000052201.1 or ECFDA517_RS03240).
- 5-(beta-Formylethyl)-4,6-dihydroxypicolinate + H2O + NADP+ ⇌ 5-(beta-Carboxyethyl)-4,6-dihydroxypicolinate + 2 H+ + NADPH in the cytosol. 5-(2-Formylethyl)-4,6-dihydroxypicolinate: NADP+ Oxidoreductase, encoded by WP_000799956.1 or ECFDA517_RS23970.
- 5-(beta-Formylethyl)-4,6-dihydroxypicolinate + H2O + NAD+ ⇌ 5-(beta-Carboxyethyl)-4,6-dihydroxypicolinate + 2 H+ + NADH in the cytosol. 5-(2-Formylethyl)-4,6-dihydroxypicolinate: NAD+ Oxidoreductase, encoded by ECFDA517_RS23970 or WP_000799956.1.
- 2 3-hydroxyanthranilate + 4 O2 → Cinnavalininate + 2 Hydrogen peroxide + 4 H+ + 2 superoxide in the cytosol. Catalase (EC 1.11.1.6), encoded by ECFDA517_RS02575 or WP_000488340.1 or ECFDA517_RS27175 or ECFDA517_RS13815.
- cis,cis-2-amino-3-(3-oxoprop-1-enyl)but-2-enedioate + H+ → 2-aminomuconate 6-semialdehyde(1-) + CO2 in the cytosol. Picolinic Acid Decarboxylase (EC 4.1.1.45), encoded by WP_001301499.1.

Genes: ECFDA517_RS27245, WP_001005582.1, ECFDA517_RS18195, ECFDA517_RS26610, ECFDA517_RS20925, WP_000656027.1, 1005473.3.1953_2_5.peg, 1005473.3.1954_1.peg, ECFDA517_RS10920, ECFDA517_RS10915, WP_000052201.1, ECFDA517_RS03240, WP_000799956.1, ECFDA517_RS23970, ECFDA517_RS02575, WP_000488340.1, ECFDA517_RS27175, ECFDA517_RS13815, 1005473.3.1952_9_6.peg, WP_001301499.1, 1005473.3.1950_10.peg, 1005473.3.1951_11.peg, ECFDA517_RS10905, ECFDA517_RS10900, ECFDA517_RS03430

Subsystem: Tryptophan metabolism